Cardiolipin Biosynthesis CL(10:0/14:0/16:0/i-22:0) (SMP0177496, PW179188)

Organism: Homo sapiens
Category: Metabolic

Description
Cardiolipin (CL) is an important component of the inner mitochondrial membrane where it constitutes about 20% of the total lipid composition. It is essential for the optimal function of numerous enzymes that are involved in mitochondrial energy metabolism (Wikipedia). Cardiolipin biosynthesis occurs mainly in the mitochondria, but there also exists an alternative synthesis route for CDP-diacylglycerol that takes place in the endoplasmic reticulum. This second route may supplement this pathway. All membrane-localized enzymes are coloured dark green in the image. First, dihydroxyacetone phosphate (or glycerone phosphate) from glycolysis is used by the cytosolic enzyme glycerol-3-phosphate dehydrogenase [NAD(+)] to synthesize sn-glycerol 3-phosphate. Second, the mitochondrial outer membrane enzyme glycerol-3-phosphate acyltransferase esterifies an acyl-group to the sn-1 position of sn-glycerol 3-phosphate to form 1-acyl-sn-glycerol 3-phosphate (lysophosphatidic acid or LPA). Third, the enzyme 1-acyl-sn-glycerol-3-phosphate acyltransferase converts LPA into phosphatidic acid (PA or 1,2-diacyl-sn-glycerol 3-phosphate) by esterifying an acyl-group to the sn-2 position of the glycerol backbone. PA is then transferred to the inner mitochondrial membrane to continue cardiolipin synthesis. Fourth, magnesium-dependent phosphatidate cytidylyltransferase catalyzes the conversion of PA into CDP-diacylglycerol. Fifth, CDP-diacylglycerol--glycerol-3-phosphate 3-phosphatidyltransferase synthesizes phosphatidylglycerophosphate (PGP). Sixth, phosphatidylglycerophosphatase and protein-tyrosine phosphatase dephosphorylates PGP to form phosphatidylglycerol (PG). Last, cardiolipin synthase catalyzes the synthesis of cardiolipin by transferring a phosphatidyl group from a second CDP-diacylglycerol to PG. It requires a divalent metal cation cofactor.

Reactions among these elements
1. Dihydroxyacetone phosphate + NADH => Glycerol 3-phosphate + NAD; catalyst: Glycerol-3-phosphate dehydrogenase [NAD(+)], cytoplasmic (GPD1)
2. Decanoyl-CoA + Glycerol 3-phosphate => Coenzyme A + LysoPA(10:0/0:0); catalyst: Glycerol-3-phosphate acyltransferase (GPAM), glycerol-3-phosphate acyltransferase
3. LysoPA(10:0/0:0) + Tetradecanoyl-CoA  => Coenzyme A + PA(10:0/14:0); catalyst: 1-Acyl-sn-glycerol-3-phosphate acyltransferase epsilon

Proteins
Glycerol-3-phosphate dehydrogenase [NAD(+)], cytoplasmic (GPD1, P21695); 1-Acyl-sn-glycerol-3-phosphate acyltransferase epsilon (AGPAT5, Q9NUQ2); Phosphatidate cytidylyltransferase 2 (CDS2, O95674); CDP-diacylglycerol--glycerol-3-phosphate 3-phosphatidyltransferase, mitochondrial (PGS1, Q32NB8); Phosphatidylglycerophosphatase and protein-tyrosine phosphatase 1 (PTPMT1, Q8WUK0); Cardiolipin synthase (CRLS1, Q9UJA2); Glycerol-3-phosphate acyltransferase

Genes in the diagram
GPAM

Metabolites
CDP-DG(10:0/14:0); Coenzyme A; Cytidine monophosphate; Cytidine triphosphate; Decanoyl-CoA; Dihydroxyacetone phosphate; Glycerol 3-phosphate; Hydrogen Ion; LysoPA(10:0/0:0); NAD; NADH; PA(10:0/14:0); PG(16:0/16:0); PGP(10:0/14:0); Phosphate; Pyrophosphate; Tetradecanoyl-CoA ; Water

References
PMID 16678169, PMID 21173190, PMID 22409430, PMID 18238778, PMID 16460752, PMID 24549054, PMID 7772607, PMID 14702039, PMID 17974005